1496.6006.PATRIC.KEGGprot.bhi (csbl/cdifficile_diet_interactions): Thiamine metabolism
Organism: an organism or community that the file does not name
9 reactions and 16 genes.
The model file names no subsystems; reactions are grouped by the subsystem or pathway that their identifiers have in BiGG, VMH, KEGG or MetaCyc, so a group may be only a fragment of its pathway.
The model names genes by KEGG entries, such as cdf:CD630_16000. These are probably homologs, not this organism's own genes.

- 4-Methyl-5--2-hydroxyethyl-thiazole + ATP <-> 4-Methyl-5--2-phosphoethyl-thiazole + ADP + H+ in the cytosol. Hydroxyethylthiazole Kinase (EC 2.7.1.50), encoded by cdf:CD630_16000 or beo:BEH_07000 or bmet:BMMGA3_07545.
- H+ + 4-Methyl-5--2-phosphoethyl-thiazole + 4-Amino-2-methyl-5-diphosphomethylpyrimidine <-> PPi + Thiamine phosphate in the cytosol. Tmp-Ppase (EC 2.5.1.3), encoded by pbj:VN24_01925 or cdf:CD630_17060 or cdf:CD630_16010.
- Thiamine phosphate + H2O -> Thiamin + Phosphate + H+ in the cytosol. Rxnqt-4191.D (EC 3.1.3.-, 3.1.3.100, 3.1.3.2), encoded by pdc:CDIF630_03668 or cdf:CD630_25760 or llm:llmg_1854 or psuu:Psuf_007680 or ddh:Desde_2778.
- ATP + Thiamin <-> AMP + TPP + H+ in the cytosol. Thiamine Pyrophosphokinase (EC 2.7.6.2), encoded by cdf:CD630_25740 or jpo:G7058_02120.
- TPP + H2O <-> Phosphate + H+ + Thiamine phosphate in the cytosol. Thiamin Diphosphate Phosphohydrolase (EC 3.6.1.15), encoded by pdc:CDIF630_03668 or cdf:CD630_25760 or psuu:Psuf_007680 or ddh:Desde_2778.
- (2R,5Z)-4-methyl-5-[2-(phosphonatooxy)ethylidene]-2,5-dihydro-1,3-thiazole-2-carboxylate -> 2-(2-Carboxy-4-methylthiazol-5-yl)ethyl phosphate in the cytosol. 2-(2-carboxy-4-methylthiazol-5-yl)ethyl phosphate isomerase (EC 5.3.99.10), encoded by bthi:BTK_04255.
- Toxopyrimidine + ATP <-> ADP + H+ + 4-Amino-5-phosphomethyl-2-methylpyrimidine in the cytosol. Hydroxymethylpyrimidine Kinase (Phosphorylating) (EC 2.7.1.49), encoded by cdf:CD630_15990.
- 4-Amino-5-phosphomethyl-2-methylpyrimidine + ATP <-> 4-Amino-2-methyl-5-diphosphomethylpyrimidine + ADP in the cytosol. Hydroxymethylpyrimidine Phosphokinase (EC 2.7.4.7), encoded by cdf:CD630_15990.
- Pyruvate + H+ + Glyceraldehyde3-phosphate -> 1-deoxy-D-xylulose5-phosphate + CO2 in the cytosol. 1-Deoxy-D-Xylulose-5-Phosphate Synthase (EC 2.2.1.7), encoded by cdf:CD630_12070.